Valine, leucine, and isoleucine metabolism in Homo sapiens
Subsystem of blankName (saracardoso/Metabolic_Models), a genome-scale metabolic model of Homo sapiens. It holds 52 reactions and 48 genes.

- AKG + valine => 3-methyl-2-oxobutyrate + glutamate in the cytosol. MAR03747 (EC 2.6.1.42), encoded by BCAT1. Closed in the default model.
- 3-methyl-2-oxobutyrate + H+ + NADH <=> NAD+ + 2-Hydroxy-Isovalerate in the cytosol. Formation of 2-Hydroxy-Isovalerate (EC 1.1.1.27), encoded by (LDHB and LDHA) or LDHB or LDHA or UEVLD or LDHC or LDHAL6A or LDHAL6B. PMID 1429566.
- AKG + isoleucine => 2-oxo-3-methylvalerate + glutamate in the cytosol. MAR03777 (EC 2.6.1.42), encoded by BCAT1.
- 2-oxo-3-methylvalerate + H+ + NADH => NAD+ + 2-Hydroxy-3-Methyl-Valerate in the cytosol. Formation of 2-Hydroxy-3-Methyl-Valerate (EC 1.1.1.27), encoded by (LDHB and LDHA) or LDHB or LDHA or UEVLD or LDHC or LDHAL6A or LDHAL6B. PMID 1429566. Closed in the default model.
- 2-methyl-3-oxopropanoate + H2O + NAD+ => 2 H+ + methylmalonate + NADH in the cytosol. MAR04797 (EC 1.2.1.3), encoded by ALDH3A2 or ALDH2 or ALDH1B1 or ALDH9A1 or ALDH7A1. PMID 10947204, 10989432, 1527093, 16683190, 8120000, 8155713, 8634152, 9787093. Closed in the default model.
- AKG + leucine => 4-methyl-2-oxopentanoate + glutamate in the cytosol. MAR06923 (EC 2.6.1.42, 2.6.1.6), encoded by BCAT1.
- 4-methyl-2-oxopentanoate + O2 => beta-hydroxy-beta-methylbutyrate + CO2 in the cytosol. MAR06924 (EC 1.13.11.-), encoded by ALOXE3 or ALOX12B or IDO2. PMID 11027593, 11027593, 11027593, 11027593.
- 3-methylcrotonyl-CoA + ubiquinol <=> isovaleryl-CoA + ubiquinone in the mitochondria. MAR03769 (EC 1.3.8.4), encoded by IVD. PMID 3597357, 9214289.
- 3-methylcrotonyl-CoA + ATP + HCO3- => 3-methylglutaconyl-CoA + ADP + H+ + Pi in the mitochondria. MAR03773 (EC 6.4.1.4), encoded by MCCC1 and MCCC2. PMID 11401427.
- 3-methylglutaconyl-CoA + H2O <=> HMG-CoA in the mitochondria. MAR03775 (EC 4.2.1.18), encoded by AUH. PMID 3071703.
- 3-methylglutaconyl-CoA + H2O => CoA + H+ + 3-Methyl-Glutaconate in the mitochondria. Formation of 3-Methyl-Glutaconate, no gene assigned. PMID 7603789. Closed in the default model.
- 2-methyl-3-oxopropanoate + H2O + O2 => H+ + H2O2 + methylmalonate in the cytosol. MAR03790 (EC 1.2.3.1), encoded by AOX1. PMID 11569919, 16143537. Closed in the default model.
- glycine + phenylacetyl-CoA => CoA + H+ + Phenylacetylglycine_phacgly in the cytosol. Glycine N-Acyltransferase, Phenylacetate (EC 2.3.1.13), no gene assigned. Closed in the default model.
- H2O + HMG-CoA => CoA + H+ + 3-Hydroxy-3-Methyl-Glutarate in the cytosol. Formation of 3-Hydroxy-3-Methyl-Glutarate, no gene assigned. PMID 11755680, 20470824.
- H+ + NADPH + 3-Methyl-Glutaconate => NADP+ + 3-Methyl-Glutarate in the cytosol. Formation of 3-Methyl-Glutarate, no gene assigned. PMID 20882351, 21050883. Closed in the default model.
- H2O + 3-Hydroxyisovaleryl Coenzyme A => CoA + H+ + 3-Hydroxyisovaleric Acid in the mitochondria. Formation of 3-Hydroxy-Isovalerate, no gene assigned. PMID 4684367, 7116632. Closed in the default model.
- 2-methylacetoacetyl-CoA + CoA => acetyl-CoA + propanoyl-CoA in the mitochondria. MAR03206 (EC 2.3.1.16), encoded by HADHA and HADHB and ACAA2. PMID 10064897, 1121274, 15043762, 2575092, 6378901, 7958339.
- acetyl-CoA + isoleucine => CoA + H+ + Acetyl Isoleucine (Chemspider Id: 9964364) in the mitochondria. Acetylation of Isoleucine, no gene assigned. PMID 24816252. Closed in the default model.
- acetyl-CoA + leucine => CoA + H+ + N-Acetylleucine in the mitochondria. Acetylation of Leucine, no gene assigned. PMID 24816252. Closed in the default model.
- ATP + HCO3- + propanoyl-CoA => ADP + H+ + methylmalonyl-CoA + Pi in the mitochondria. MAR03208 (EC 6.4.1.3), encoded by PCCB and PCCA. PMID 2740237, 6765947.
- methylmalonyl-CoA => (R)-methylmalonyl-CoA in the mitochondria. MAR03213 (EC 5.1.99.1), encoded by MCEE. PMID 11481338, 2862845, 3071715, 13934211, 11481338. Closed in the default model.
- (R)-methylmalonyl-CoA => succinyl-CoA in the mitochondria. MAR03215 (EC 5.4.99.2), encoded by MMUT. PMID 2453061, 6124211, 9285782.
- H+ + methylmalonyl-CoA => CO2 + propanoyl-CoA in the mitochondria. MAR08787 (EC 4.1.1.9), encoded by MLYCD.
- propanoyl-CoA + ubiquinone => acrylyl-CoA + ubiquinol in the mitochondria. MAR03211 (EC 1.3.8.7), encoded by ACADM. PMID 10502673, 3597357, 4062874.
- AMP + H+ + propanoyl-CoA => CoA + propinol adenylate in the mitochondria. MAR03796 (EC 6.2.1.1, 6.2.1.17), encoded by ACSS3 or ACSS2 or ACSS1. PMID 10843999, 1924964, 2009071, 2884217, 7341659. Closed in the default model.
- H2O + methylmalonyl-CoA <=> CoA + H+ + methylmalonate in the mitochondria. (S)-Methylmalonyl Coenzyme A Hydrolase (EC 3.1.2.17), no gene assigned. PMID 3071714, 6885824.
- CoA + H+ + methylmalonate => (R)-methylmalonyl-CoA + H2O in the mitochondria. MAR03763 (EC 3.1.2.17, 1.2.1.18), encoded by ALDH6A1. PMID 3071714, 6885824.
- AKG + valine => 3-methyl-2-oxobutyrate + glutamate in the mitochondria. MAR03744 (EC 2.6.1.42), encoded by BCAT2. PMID 12234469, 12504794, 8938168, 9681479, 974100.
- 3-methyl-2-oxobutyrate + CoA + NAD+ => CO2 + isobutyryl-CoA + NADH in the mitochondria. MAR03748 (EC 1.2.1.25), encoded by BCKDHB and TMEM91 and BCKDHA.
- CoA + S-(2-methylpropanoyl)-dihydrolipoamide <=> dihydrolipoamide + isobutyryl-CoA in the mitochondria. MAR06417 (EC 2.3.1.168), encoded by DBT. PMID 9665099, 2699399, 9665099, 2699399.
- isobutyryl-CoA + ubiquinone => methacrylyl-CoA + ubiquinol in the mitochondria. MAR03751 (EC 1.3.8.1, 1.3.99.12), encoded by ACADS or ACADSB. PMID 12855692, 6401712, 6874697, 3597357. Closed in the default model.
- H2O + methacrylyl-CoA => 3-hydroxyisobutyryl-CoA in the mitochondria. MAR03753 (EC 4.2.1.17), encoded by HADHA and EHHADH and ECHS1. PMID 10671535, 12467702.
- 3-hydroxyisobutyryl-CoA + H2O => 3-hydroxyisobutyrate + CoA + H+ in the mitochondria. MAR03755 (EC 3.1.2.4), encoded by HIBCH. PMID 11580916, 8188708.
- 3-hydroxyisobutyrate + NAD+ => 2-methyl-3-oxopropanoate + H+ + NADH in the mitochondria. MAR03757 (EC 1.1.1.31, 1.1.1.35), encoded by HSD17B10 or HIBADH or HADH. PMID 10329704, 10989433, 16466957, 16794601, 6773478, 8313870, 8687463.
- 2-methyl-3-oxopropanoate + CoA + NAD+ => (R)-methylmalonyl-CoA + H+ + NADH in the mitochondria. MAR03761 (EC 1.2.1.18), encoded by ALDH6A1. PMID 10989432, 2768248.
- 2-methyl-3-oxopropanoate + CoA + NAD+ => CO2 + NADH + propanoyl-CoA in the mitochondria. MAR03795 (EC 1.2.1.27), encoded by ALDH6A1. PMID 10989432, 1527093, 2768248, 8120000.
- 2-methyl-3-oxopropanoate + glutamate <=> AKG + L-3-amino-isobutanoate in the mitochondria. MAR08088 (EC 2.6.1.22), encoded by ABAT.
- AKG + isoleucine => 2-oxo-3-methylvalerate + glutamate in the mitochondria. MAR03778 (EC 2.6.1.42), encoded by BCAT2. PMID 12234469, 12504794, 8938168, 9681479, 974100.
- 2-oxo-3-methylvalerate + H+ + lipoamide => CO2 + S-(2-methylbutanoyl)-dihydrolipoamide in the mitochondria. MAR06419 (EC 1.2.4.4), encoded by BCKDHB and TMEM91 and BCKDHA. PMID 11839747, 12387880, 15576032.
- CoA + S-(2-methylbutanoyl)-dihydrolipoamide => 2-methylbutyryl-CoA + dihydrolipoamide in the mitochondria. MAR06420 (EC 2.3.1.168), encoded by DBT. PMID 1943690.
- 2-methylbutyryl-CoA + ubiquinone <=> tiglyl-CoA + ubiquinol in the mitochondria. MAR03783 (EC 1.3.8.1, 1.3.99.12), encoded by ACADS or ACADSB. PMID 6401712.
- H2O + tiglyl-CoA => (S)-3-hydroxy-2-methylbutyryl-CoA in the mitochondria. MAR03785 (EC 4.2.1.17), encoded by HADHA and EHHADH and ECHS1. PMID 10671535, 12467702.
- (S)-3-hydroxy-2-methylbutyryl-CoA + NAD+ <=> 2-methylacetoacetyl-CoA + H+ + NADH in the mitochondria. MAR03823 (EC 1.1.1.178, 1.1.1.35), encoded by HSD17B10 or HADH. PMID 10329704, 7639524, 8687463.
- (S)-3-hydroxy-2-methylbutyryl-CoA + H2O => CoA + H+ + 2-Methyl-3-Hydroxy-Butyrate in the mitochondria. Formation of 2-Methyl-3-Hydroxy-Butyrate, no gene assigned. PMID 10755375, 1861461, 8487503. Closed in the default model.
- 2-oxo-3-methylvalerate + CoA + NAD+ => 2-methylbutyryl-CoA + CO2 + NADH in the mitochondria. MAR03780 (EC 1.2.1.25), encoded by BCKDHB and TMEM91 and BCKDHA.
- 2-methyl-3-oxopropanoate + glutamate <=> AKG + D-3-amino-isobutanoate in the mitochondria. MAR03792 (EC 2.6.1.22, 2.6.1.40), encoded by AGXT2 or ABAT. PMID 5773299.
- AKG + leucine => 4-methyl-2-oxopentanoate + glutamate in the mitochondria. MAR03765 (EC 2.6.1.42, 2.6.1.6), encoded by BCAT2. PMID 12234469, 12504794, 8938168, 9681479, 974100.
- 4-methyl-2-oxopentanoate + H+ + lipoamide => CO2 + S-(3-methylbutanoyl)-dihydrolipoamide in the mitochondria. MAR06421 (EC 1.2.4.4), encoded by BCKDHB and TMEM91 and BCKDHA. PMID 11839747, 12387880, 15576032.
- CoA + S-(3-methylbutanoyl)-dihydrolipoamide => dihydrolipoamide + isovaleryl-CoA in the mitochondria. MAR06422 (EC 2.3.1.168), encoded by DBT. PMID 1943690.
- 4-methyl-2-oxopentanoate + CoA + NAD+ => CO2 + isovaleryl-CoA + NADH in the mitochondria. MAR03767 (EC 1.2.1.25), encoded by BCKDHB and TMEM91 and BCKDHA.
- 2-methyl-3-oxopropanoate + H2O + NAD+ => 2 H+ + methylmalonate + NADH in the mitochondria. MAR03759 (EC 1.2.1.3, 1.2.3.1), encoded by ALDH3A2 or ALDH2 or ALDH1B1 or AOX1 or ALDH9A1 or ALDH7A1. PMID 10947204, 10989432, 1527093, 16683190, 8120000, 8155713, 8634152, 9787093. Closed in the default model.
- 3-methyl-2-oxobutyrate + H+ + lipoamide => CO2 + S-(2-methylpropanoyl)-dihydrolipoamide in the mitochondria. MAR06416 (EC 1.2.4.4), encoded by BCKDHB and TMEM91 and BCKDHA. PMID 11839747, 12387880, 15576032.

Genes: HADHA, HADHB, ACAA2, PCCB, PCCA, ACADM, MCEE, MMUT, BCAT1, BCAT2, HSD17B10, HIBADH, HADH, ALDH6A1, ALDH3A2, ALDH2, ALDH1B1, ALDH9A1, ALDH7A1, DBT, BCKDHB, TMEM91, BCKDHA, ALOXE3, ALOX12B, IDO2, ABAT, MLYCD, ACADS, ACADSB, EHHADH, ECHS1, HIBCH, AOX1, IVD, MCCC1, MCCC2, AUH, AGXT2, ACSS3, ACSS2, ACSS1, LDHB, LDHA, UEVLD, LDHC, LDHAL6A, LDHAL6B